1208_or_mb1_mdr_rdr_dp_mb2_lib_bz_fix (JorgeAEP/JorgeEspejel_MasterThesis): Propanoate metabolism
Organism: an organism or community that the file does not name
4 reactions and 5 genes.
The model file names no subsystems; reactions are grouped by the subsystem or pathway that their identifiers have in BiGG, VMH, KEGG or MetaCyc, so a group may be only a fragment of its pathway.

1. Acetyl-CoA synthase (propionate), EC 6.2.1.17
   ATP + Coenzyme A + Propionate (n-C3:0) -> AMP + Propanoyl-CoA + Diphosphate  (cytosol)
   Genes: GJPKOK_00799 or GJPKOK_02546

2. Propionyl-CoA carboxylase, EC 6.4.1.3
   ATP + Bicarbonate + Propanoyl-CoA -> ADP + H+ + (S)-Methylmalonyl-CoA + Phosphate  (cytosol)
   Genes: GJPKOK_02780 and GJPKOK_02789

3. PPNDH2
   Flavin adenine dinucleotide oxidized + Propanoyl-CoA <-> Flavin adenine dinucleotide reduced + Propenoyl-CoA  (cytosol)
   Genes: GJPKOK_03322

4. (S)-Methylmalonate semialdehyde:NAD+ oxidoreductase (CoA-propanoylating), EC 1.2.1.27
   Coenzyme A + (S)-Methylmalonate semialdehyde + Nicotinamide adenine dinucleotide -> CO2 + Nicotinamide adenine dinucleotide - reduced + Propanoyl-CoA  (cytosol)
   Genes: GJPKOK_03322